Cardiolipin Biosynthesis CL(a-13:0/14:0/21:0/24:0) (SMP0230665)

Organism: Homo sapiens
Category: Metabolite Pathway / Metabolic

Summary
Cardiolipin (CL) is an important component of the inner mitochondrial membrane where it constitutes about 20% of the total lipid composition. It is essential for the optimal function of numerous enzymes that are involved in mitochondrial energy metabolism (Wikipedia). Cardiolipin biosynthesis occurs mainly in the mitochondria, but there also exists an alternative synthesis route for CDP-diacylglycerol that takes place in the endoplasmic reticulum. This second route may supplement this pathway. All membrane-localized enzymes are coloured dark green in the image. First, dihydroxyacetone phosphate (or glycerone phosphate) from glycolysis is used by the cytosolic enzyme glycerol-3-phosphate dehydrogenase [NAD(+)] to synthesize sn-glycerol 3-phosphate. Second, the mitochondrial outer membrane enzyme glycerol-3-phosphate acyltransferase esterifies an acyl-group to the sn-1 position of sn-glycerol 3-phosphate to form 1-acyl-sn-glycerol 3-phosphate (lysophosphatidic acid or LPA). Third, the enzyme 1-acyl-sn-glycerol-3-phosphate acyltransferase converts LPA into phosphatidic acid (PA or 1,2-diacyl-sn-glycerol 3-phosphate) by esterifying an acyl-group to the sn-2 position of the glycerol backbone. PA is then transferred to the inner mitochondrial membrane to continue cardiolipin synthesis. Fourth, magnesium-dependent phosphatidate cytidylyltransferase catalyzes the conversion of PA into CDP-diacylglycerol. Fifth, CDP-diacylglycerol--glycerol-3-phosphate 3-phosphatidyltransferase synthesizes phosphatidylglycerophosphate (PGP). Sixth, phosphatidylglycerophosphatase and protein-tyrosine phosphatase dephosphorylates PGP to form phosphatidylglycerol (PG). Last, cardiolipin synthase catalyzes the synthesis of cardiolipin by transferring a phosphatidyl group from a second CDP-diacylglycerol to PG. It requires a divalent metal cation cofactor.

Proteins
Glycerol-3-phosphate dehydrogenase [NAD(+)], cytoplasmic (GPD1, P21695); 1-Acyl-sn-glycerol-3-phosphate acyltransferase epsilon (AGPAT5, Q9NUQ2); Phosphatidate cytidylyltransferase 2 (CDS2, O95674); CDP-diacylglycerol--glycerol-3-phosphate 3-phosphatidyltransferase, mitochondrial (PGS1, Q32NB8); Phosphatidylglycerophosphatase and protein-tyrosine phosphatase 1 (PTPMT1, Q8WUK0); Cardiolipin synthase (CRLS1, Q9UJA2); Glycerol-3-phosphate acyltransferase

Genes in the diagram
GPAM

Metabolites
Anteisotridecanoyl-CoA; Coenzyme A; Cytidine monophosphate; Cytidine triphosphate; Dihydroxyacetone phosphate; Glycerol 3-phosphate; Hydrogen Ion; LysoPA(a-13:0/0:0); NAD; NADH; PG(16:0/16:0); Phosphate; Pyrophosphate; Tetradecanoyl-CoA ; Water

Reactions among these elements
1. Dihydroxyacetone phosphate + NADH => Glycerol 3-phosphate + NAD; catalysed by Glycerol-3-phosphate dehydrogenase [NAD(+)], cytoplasmic (GPD1)
2. Anteisotridecanoyl-CoA + Glycerol 3-phosphate => Coenzyme A + LysoPA(a-13:0/0:0); catalysed by Glycerol-3-phosphate acyltransferase (GPAM)

References
PMID 16678169, PMID 21173190, PMID 22409430, PMID 18238778, PMID 16460752, PMID 24549054, PMID 7772607, PMID 14702039, PMID 17974005